AGORA2 Veillonella parvula Te3 DSM 2008: Vitamin B12 metabolism
Organism: Veillonella parvula Te3 DSM 2008
31 reactions and 32 genes.

1. Cobinamide adenyltransferase (CBIAT), EC 2.5.1.17
   ATP + Cobinamide + H+ <=> Adenosyl cobinamide + triphosphate(5-)  (cytosol)
   Genes: (479436.15.peg.1837 or 479436.15.peg.1121) or 479436.15.peg.896

2. Adenosyl cobinamide kinase (ADOCBIK), EC 2.7.1.156
   Adenosyl cobinamide + ATP => Adenosyl cobinamide phosphate + ADP + H+  (cytosol)
   Genes: 479436.15.peg.898

3. Adenosyl cobinamide phosphate guanyltransferase (ACBIPGT), EC 2.7.1.156
   Adenosyl cobinamide phosphate + GTP + H+ => Adenosine-GDP-cobinamide + Diphosphate  (cytosol)
   Genes: 479436.6.883_35.peg

4. Adenosylcobalamin 5-phosphate synthase (ADOCBLS), EC 3.1.3.73
   Adenosine-GDP-cobinamide + N1-(alpha-D-ribosyl)-5,6-dimethylbenzimidazole => Adenosylcobalamin + GMP + H+  (cytosol)
   Genes: 479436.6.886_37.peg

5. cob(I)alamin adenosyltransferase (CBLAT), EC 2.5.1.17
   ATP + Cob(I)alamin + H+ <=> Adenosylcobalamin + triphosphate(5-)  (cytosol)
   Genes: (479436.15.peg.1837 or 479436.15.peg.1121) or 479436.15.peg.896

6. Adenosyl cobinamide kinase (GTP) (ADOCBIK2), EC 2.7.1.156
   Adenosyl cobinamide + GTP => Adenosyl cobinamide phosphate + GDP + H+  (cytosol)
   Genes: 479436.15.peg.898

7. precorrin-3B C17-methyltransferase (CPC3MT), EC 2.1.1.131
   S-Adenosyl-L-methionine + cobalt-precorrin 3 => S-Adenosyl-L-homocysteine + cobalt-precorrin 4  (cytosol)
   Genes: 479436.6.1118_9.peg or 479436.6.1119_9.peg

8. precorrin-5 C1-methyltransferase (CPC5MT), EC 2.1.1.-
   S-Adenosyl-L-methionine + cobalt-precorrin 5 + H2O => Acetaldehyde + S-Adenosyl-L-homocysteine + cobalt-precorrin 6 + H+  (cytosol)
   Genes: 479436.15.peg.1135

9. precorrin-6A reductase (CPC6R), EC 1.3.1.54
   cobalt-precorrin 6 + H+ + NADPH => cobalt-dihydro-precorrin 6 + NADP+  (cytosol)
   Genes: 479436.6.1116_15.peg

10. precorrin-6Y C5,15-methyltransferase (decarboxylating) (CPC6MT), EC 2.1.1.132
   2 S-Adenosyl-L-methionine + cobalt-dihydro-precorrin 6 => 2 S-Adenosyl-L-homocysteine + CO2 + cobalt-precorrin 8 + H+  (cytosol)
   Genes: 479436.6.1121.peg

11. precorrin-8X methylmutase (CPC8MM), EC 5.4.1.2
   cobalt-precorrin 8 <=> Cobyrinate  (cytosol)
   Genes: 479436.6.1115_24.peg

12. Cob(II)yrinate a,c-diamide synthase (glutamine-hydrolysing) (CYRDAS), EC 6.3.1.-
   2 ATP + Cobyrinate + 2 L-glutamine + H2O => 2 ADP + Cob(II)yrinate a,c diamide + 2 L-glutamate + H+ + Diphosphate  (cytosol)
   Genes: 479436.6.1106_27.peg

13. Precorrin-5 C1-methyltransferase, step 2 (CPC5MT2)
   S-Adenosyl-L-methionine + Cobalt-precorrin-5b => S-Adenosyl-L-homocysteine + cobalt-precorrin 6  (cytosol)
   Genes: 479436.6.1122.peg

14. cob(I)yrinic acid a,c-diamide adenosyltransferase (CYRDAAT), EC 2.5.1.17
   ATP + Cob(I)yrinate a,c diamide + H+ => Adenosyl cobyrinate diamide + triphosphate(5-)  (cytosol)
   Genes: 479436.6.1105_31.peg or 479436.6.1802_31.peg or 479436.6.881_31.peg

15. adenosylcobyric acid synthase (glutamine-hydrolysing) (ADCYRS), EC 6.3.5.10
   Adenosyl cobyrinate diamide + 4 ATP + 4 L-glutamine + 4 H2O => adenosyl-cobyric acid + 4 ADP + 4 L-glutamate + 4 H+ + 4 phosphate  (cytosol)
   Genes: 479436.6.884.peg

16. adenosylcobinamide-phosphate synthase (ADCPS2), EC 6.3.1.10
   adenosyl-cobyric acid + D-1-Aminopropan-2-ol O-phosphate + ATP => Adenosyl cobinamide phosphate + ADP + H+ + phosphate  (cytosol)
   Genes: 479436.6.885.peg

17. L threonine kinase (LTHRK), EC 2.7.1.177
   ATP + L-threonine => ADP + H+ + L-Threonine O-3-phosphate  (cytosol)
   Genes: 479436.15.peg.902

18. threonine-phosphate decarboxylase (THRPD), EC 4.1.1.81
   H+ + L-Threonine O-3-phosphate => D-1-Aminopropan-2-ol O-phosphate + CO2  (cytosol)
   Genes: 479436.6.888.peg

19. precorrin-3B C17-methyltransferase (PC17M), EC 2.1.1.131
   S-Adenosyl-L-methionine + Precorrin 3B => S-Adenosyl-L-homocysteine + 3 H+ + Precorrin 4  (cytosol)
   Genes: 479436.6.1118_9.peg or 479436.6.1119_9.peg

20. precorrin-4 C11-methyltransferase (PC11M), EC 2.1.1.133
   S-Adenosyl-L-methionine + Precorrin 4 => S-Adenosyl-L-homocysteine + H+ + Precorrin 5  (cytosol)
   Genes: 479436.6.1119_9.peg

21. precorrin-6A reductase (PC6AR), EC 1.3.1.54
   H+ + NADPH + Precorrin 6A => NADP+ + Precorrin 6B  (cytosol)
   Genes: 479436.6.1116_15.peg

22. precorrin-6Y C5,15-methyltransferase (decarboxylating) (PC6YM), EC 2.1.1.132
   2 S-Adenosyl-L-methionine + Precorrin 6B => 2 S-Adenosyl-L-homocysteine + CO2 + 2 H+ + Precorrin 8  (cytosol)
   Genes: 479436.6.1120.peg

23. precorrin-8X methylmutase (PC8XM), EC 5.4.1.2
   H+ + Precorrin 8 => Hydrogenobyrinate  (cytosol)
   Genes: 479436.6.1115_24.peg

24. Hydrogenobyrinate  <=> Hydrogenobyrinate a,c diamide (R05224), EC 6.3.5.9, 6.3.5.11
   2 ATP + 2 L-glutamine + H2O + Hydrogenobyrinate => 2 ADP + 2 L-glutamate + H+ + Hydrogenobyrinate a,c diamide + Diphosphate  (cytosol)
   Genes: 479436.6.1106_27.peg

25. cobaltochelatase (COCHL), EC 6.6.1.2
   ATP + Co2+ + H2O + Hydrogenobyrinate a,c diamide => ADP + Cob(II)yrinate a,c diamide + 3 H+ + phosphate  (cytosol)
   Genes: 479436.6.68_48.peg or 479436.6.69_48_47.peg or 479436.6.69_48_47.peg

26. alpha-ribazole 5-phosphate phosphatase (RZ5PP), EC 3.1.3.-
   N1-(5-Phospho-alpha-D-ribosyl)-5,6-dimethylbenzimidazole + H2O => phosphate + N1-(alpha-D-ribosyl)-5,6-dimethylbenzimidazole  (cytosol)

27. uroporphyrinogen methyltransferase (UPP3MT), EC 2.1.1.107
   2 S-Adenosyl-L-methionine + Uroporphyrinogen III => 2 S-Adenosyl-L-homocysteine + dihydrosirohydrochlorin + H+  (cytosol)
   Genes: 479436.15.peg.1413

28. precorrin-2 C20-methyltransferase (PC20M), EC 2.1.1.130
   S-Adenosyl-L-methionine + dihydrosirohydrochlorin => S-Adenosyl-L-homocysteine + H+ + Precorrin 3 A  (cytosol)
   Genes: 479436.6.1107.peg

29. sirohydrochlorin dehydrogenase (NAD) (SHCHD2), EC 1.3.1.76, 2.1.1.107
   dihydrosirohydrochlorin + NAD+ => H+ + NADH + sirohydrochlorin  (cytosol)
   Genes: 479436.6.1388_2.peg or 479436.6.1391_1.peg

30. sirohydrochlorin cobaltochelatase, irreversible (SHCHCC2), EC 4.99.1.3
   Co2+ + sirohydrochlorin => cobalt-precorrin 2 + H+  (cytosol)
   Genes: 479436.6.1108_3.peg or 479436.6.1109_4.peg or 479436.6.1111_3.peg

31. sirohydrochlorin ferrochelatase (SHCHF), EC 2.1.1.107, 1.3.1.76, 4.99.1.4
   Fe2+ + sirohydrochlorin => 3 H+ + Siroheme  (cytosol)
   Genes: 479436.15.peg.1416